Gut microbiome atlas model msp_1412: Sulfur metabolism
Organism: Prevotella disiens (metagenomic species pangenome msp_1412)
4 reactions.
The model file names no subsystems; reactions are grouped by the subsystem or pathway that their identifiers have in BiGG, VMH, KEGG or MetaCyc, so a group may be only a fragment of its pathway.

- H2O + 3-phosphoadenylylsulfate -> Phosphate + H+ + APS in the cytosol. 3'-Phospho-5'-adenylyl sulfate 3'(2')-phosphohydrolase (EC 3.1.3.7), no gene assigned.
- H2O + O2 + S -> H+ + Sulfite in the cytosol. Sulfur:oxygen oxidoreductase (EC 1.13.11.18), no gene assigned.
- H2O + O2 + Sulfite -> H2O2 + Sulfate + H+ in the cytosol. Sulfite:oxygen oxidoreductase (EC 1.8.3.1), no gene assigned.
- 3 NADPH + 4 H+ + Sulfite -> 3 H2O + 3 NADP + H2S in the cytosol. hydrogen-sulfide:NADP+ oxidoreductase (EC 1.8.1.2, 1.8.2.2), no gene assigned.